Transport,extracellular in Caenorhabditis elegans
Subsystem of mergedModel (LewisLabUCSD/celegans_reconciliation), a genome-scale metabolic model of Caenorhabditis elegans. It holds 8 reactions.

reaction | equation | compartment | EC | gene rule | PMID
R_RXN909_344_c: RXN909 344 c | H2O + ala-Val -> L-valine + L-alanine | cytosol | - | - | -
R_RXN909_348_c: RXN909 348 c | 2 H2O + ala-ala-ala -> 3 L-alanine | cytosol | - | - | -
R_RXN909_351_c: RXN909 351 c | 2 H2O + lys-tyr-glu -> L-lysine + L-glutamate + L-tyrosine | cytosol | - | - | -
R_RXN909_349_c: RXN909 349 c | 2 H2O + gly-gly-gly -> 3 Glycine | cytosol | - | - | -
R_RXN909_350_c: RXN909 350 c | 2 H2O + met-ala-met -> 2 L-methionine + L-alanine | cytosol | - | - | -
R_RXN909_352_c: RXN909 352 c | 2 H2O + glu-gly-phe -> phenylalanine + Glycine + L-glutamate | cytosol | - | - | -
R_3_4_13_5_RXN_c: Xaa-methyl-His dipeptidase | H2O + L-Ala-L-Glu -> L-glutamate + L-alanine | cytosol | - | - | -
R_RXN909_343_c: RXN909 343 c | H2O + ala-lys -> L-lysine + L-alanine | cytosol | - | - | -